A KEGG organism pathway
Organism: Dehalobacter sp. CP (Prokaryotes > Bacteria > Clostridia > Dehalobacter)
Derived from the reference map by orthology, which does not show that the pathway is active here.
Only part of this genome's gene assignments is listed here.

Genes:
  mnmA (AAH944_02755): tRNA-uridine 2-sulfurtransferase [K00566; EC 2.8.1.13]
  mnmA (AAH944_05715): tRNA-uridine 2-sulfurtransferase [K00566; EC 2.8.1.13]
  moaC (AAH944_03215): cyclic pyranopterin monophosphate synthase [K03637; EC 4.6.1.17]
  moaA (AAH944_03210): GTP 3',8-cyclase [K03639; EC 4.1.99.22]
  nifS (AAH944_05705): cysteine desulfurase [K04487; EC 2.8.1.7]

The pathway described above: Sulfur relay system - Dehalobacter sp. CP
KEGG pathway deha04122
Class: Genetic Information Processing > Folding, sorting and degradation

Ubiquitin and ubiquitin-like proteins (Ubls) are signalling messengers that control many cellular functions, such as cell proliferation, apoptosis, and DNA repair. It is suggested that Ub-protein modification evolved from prokaryotic sulfurtransfer systems. Molybdenum cofactor (Moco) and thiamin are sulfur-containing cofactors whose biosynthesis includes a key sulfur transfer step that uses unique sulfur carrier proteins, MoaD and ThiS. Ubiquitin, MoaD, and ThiS are all structurally related proteins whose C-termini are activated through adenylation by homologous E1-like enzymes. s2T biosynthesis may share similar chemistry with Moco and thiamin synthesis. In Saccharomyces cerevisiae, Urm1 and Uba4 function as part of a ubl protein conjugation system, though they have sequence homology to bacterial sulfur-transfer enzymes and the ability to function in sulfur transfer.
